# Biosynthesis of cofactors - Thermosulfurimonas marina
KEGG pathway tmai01240
Organism: Thermosulfurimonas marina (Prokaryotes > Bacteria > Thermodesulfobacteriota > Thermosulfurimonas)
Genes are placed on KEGG's reference pathway by orthology. The organism may not use every step.
Class: Pathway map

## Menaquinone biosynthesis, futalosine pathway (module M00930, complete in this genome)
Step 1: Chorismate => 3-[(1-Carboxyvinyl)oxy]benzoate. Chorismate <=> 3-[(1-Carboxyvinyl)oxy]benzoate + H2O (R10666, EC 4.2.1.151). Catalysed by chorismate dehydratase: FVE67_02830.
Step 2: 3-[(1-Carboxyvinyl)oxy]benzoate => 6-Amino-6-deoxyfutalosine. S-Adenosyl-L-methionine + 3-[(1-Carboxyvinyl)oxy]benzoate + H2O <=> 6-Amino-6-deoxyfutalosine + L-Methionine + HCO3- (R10667, EC 2.5.1.120). Catalysed by aminodeoxyfutalosine synthase: mqnE (FVE67_01015).
Step 3: 6-Amino-6-deoxyfutalosine => Futalosine. 6-Amino-6-deoxyfutalosine + H2O <=> Futalosine + Ammonia (R10695, EC 3.5.4.40). Catalysed by aminodeoxyfutalosine deaminase: FVE67_02825.
Step 4: Futalosine => Dehypoxanthine futalosine. Futalosine + H2O <=> Dehypoxanthine futalosine + Hypoxanthine (R08587, EC 3.2.2.26). Catalysed by futalosine hydrolase: mqnB (FVE67_06625).
Step 5: Dehypoxanthine futalosine => Cyclic dehypoxanthine futalosine. Dehypoxanthine futalosine + S-Adenosyl-L-methionine <=> Cyclic dehypoxanthine futalosine + 5'-Deoxyadenosine + L-Methionine (R08588, EC 1.21.98.1). Catalysed by cyclic dehypoxanthinyl futalosine synthase: mqnC (FVE67_02820).
Step 6: Cyclic dehypoxanthine futalosine => 1,4-Dihydroxy-6-naphthoate. Cyclic dehypoxanthine futalosine <=> 1,4-Dihydroxy-6-naphthoate + Glycerone (R08589, EC 4.1.99.29). Catalysed by 5,8-dihydroxy-2-naphthoate synthase: FVE67_06620.

## Pyrimidine ribonucleotide biosynthesis, UMP => UDP/UTP,CDP/CTP (module M00052, complete in this genome)
Step 1: UMP <=> UDP. ATP + UMP <=> ADP + UDP (R00158, EC 2.7.4.22). Catalysed by uridylate kinase: FVE67_00435.
Step 2: UDP <=> UTP. ATP + UDP <=> ADP + UTP (R00156, EC 2.7.4.6). Catalysed by nucleoside-diphosphate kinase: FVE67_00890.
Step 3: UTP => CTP. ATP + UTP + Ammonia <=> ADP + Orthophosphate + CTP (R00571, EC 6.3.4.2). Catalysed by CTP synthase: FVE67_05015. Alternatively: ATP + UTP + L-Glutamine + H2O <=> ADP + Orthophosphate + CTP + L-Glutamate (R00573, EC 6.3.4.2). Catalysed by CTP synthase: FVE67_05015.
Step 4: CTP <=> CDP. ATP + CDP <=> ADP + CTP (R00570, EC 2.7.4.6). Catalysed by nucleoside-diphosphate kinase: FVE67_00890.

## NAD biosynthesis, aspartate => quinolinate => NAD (module M00115, complete in this genome)
Step 1: L-Aspartate => Iminoaspartate. L-Aspartate + Oxygen <=> Iminoaspartate + Hydrogen peroxide (R00481, EC 1.4.3.16). Catalysed by L-aspartate oxidase: nadB (FVE67_08770).
Step 2: Iminoaspartate => Quinolinate. Quinolinate + 2 H2O + Orthophosphate <=> Iminoaspartate + Glycerone phosphate (R04292, EC 2.5.1.72). Catalysed by quinolinate synthase: nadA (FVE67_05505).
Step 3: Quinolinate => Nicotinate D-ribonucleotide. Nicotinate D-ribonucleotide + Diphosphate + CO2 <=> Quinolinate + 5-Phospho-alpha-D-ribose 1-diphosphate (R03348, EC 2.4.2.19). Catalysed by nicotinate-nucleotide pyrophosphorylase (carboxylating): nadC (FVE67_08725).
Step 4: Nicotinate D-ribonucleotide => Deamino-NAD+. ATP + Nicotinate D-ribonucleotide <=> Diphosphate + Deamino-NAD+ (R03005, EC 2.7.7.18). Catalysed by nicotinate-nucleotide adenylyltransferase: FVE67_04655.
Step 5: Deamino-NAD+ => NAD+. ATP + Deamino-NAD+ + L-Glutamine + H2O <=> AMP + Diphosphate + NAD+ + L-Glutamate (R00257, EC 6.3.5.1). Catalysed by NAD+ synthase (glutamine-hydrolysing): FVE67_06040.

## Coenzyme A biosynthesis, pantothenate => CoA (module M00120, complete in this genome)
Step 1: Pantothenate => D-4'-Phosphopantothenate. ATP + Pantothenate <=> ADP + D-4'-Phosphopantothenate (R03018, EC 2.7.1.33). Catalysed by type III pantothenate kinase: FVE67_05060.
Step 2: D-4'-Phosphopantothenate => (R)-4'-Phosphopantothenoyl-L-cysteine. CTP + D-4'-Phosphopantothenate + L-Cysteine <=> CMP + Diphosphate + (R)-4'-Phosphopantothenoyl-L-cysteine (R04231, EC 6.3.2.5). Catalysed by phosphopantothenoylcysteine decarboxylase / phosphopantothenate---cysteine ligase: coaBC (FVE67_02090).
Step 3: (R)-4'-Phosphopantothenoyl-L-cysteine => Pantetheine 4'-phosphate. (R)-4'-Phosphopantothenoyl-L-cysteine <=> Pantetheine 4'-phosphate + CO2 (R03269, EC 4.1.1.36). Catalysed by phosphopantothenoylcysteine decarboxylase / phosphopantothenate---cysteine ligase: coaBC.
Step 4: Pantetheine 4'-phosphate => Dephospho-CoA. ATP + Pantetheine 4'-phosphate <=> Diphosphate + Dephospho-CoA (R03035, EC 2.7.7.3). Catalysed by pantetheine-phosphate adenylyltransferase: coaD (FVE67_03785).
Step 5: Dephospho-CoA => CoA. ATP + Dephospho-CoA <=> ADP + CoA (R00130, EC 2.7.1.24). Catalysed by dephospho-CoA kinase: FVE67_08995.

## Biotin biosynthesis, pimeloyl-ACP/CoA => biotin (module M00123, complete in this genome)
Step 1: Pimeloyl-[acyl-carrier protein] => 8-Amino-7-oxononanoate. Pimeloyl-[acyl-carrier protein] + L-Alanine <=> 8-Amino-7-oxononanoate + Acyl-carrier protein + CO2 (R10124, EC 2.3.1.47). Catalysed by 8-amino-7-oxononanoate synthase: FVE67_00970.
Step 2: New starting compound: Pimeloyl-CoA => 8-Amino-7-oxononanoate. Pimeloyl-CoA + L-Alanine <=> 8-Amino-7-oxononanoate + CoA + CO2 (R03210, EC 2.3.1.47). Catalysed by 8-amino-7-oxononanoate synthase: FVE67_00970.
Step 3: 8-Amino-7-oxononanoate => 7,8-Diaminononanoate. S-Adenosyl-L-methionine + 8-Amino-7-oxononanoate <=> S-Adenosyl-4-methylthio-2-oxobutanoate + 7,8-Diaminononanoate (R03231, EC 2.6.1.62). Catalysed by adenosylmethionine---8-amino-7-oxononanoate aminotransferase: bioA (FVE67_00965).
Step 4: 7,8-Diaminononanoate => Dethiobiotin. ATP + 7,8-Diaminononanoate + CO2 <=> ADP + Orthophosphate + Dethiobiotin (R03182, EC 6.3.3.3). Catalysed by dethiobiotin synthetase: bioD (FVE67_00985).
Step 5: Dethiobiotin => Biotin. Dethiobiotin + Sulfur donor + 2 S-Adenosyl-L-methionine + 2 e- + 2 H+ <=> Biotin + 2 L-Methionine + 2 5'-Deoxyadenosine (R01078, EC 2.8.1.6). Catalysed by biotin synthase: bioB (FVE67_00990).

## Thiamine biosynthesis, archaea, AIR (+ NAD+) => TMP/TPP (module M00896, complete in this genome)
Step 1: Glycine + NAD+ => ADP-5-ethyl-4-methylthiazole-2-carboxylate. NAD+ + Glycine + Hydrogen sulfide <=> Nicotinamide + ADP-5-ethyl-4-methylthiazole-2-carboxylate + 3 H2O (R12026, EC 2.4.2.59). Catalysed by sulfide-dependent adenosine diphosphate thiazole synthase: FVE67_08730.
Step 2: ADP-5-ethyl-4-methylthiazole-2-carboxylate => 2-(2-Carboxy-4-methylthiazol-5-yl)ethyl phosphate. Reaction R10711. No gene is listed for this step.
Step 3: New starting compound: Aminoimidazole ribotide => 4-Amino-2-methyl-5-(phosphooxymethyl)pyrimidine. Aminoimidazole ribotide + S-Adenosyl-L-methionine <=> 4-Amino-2-methyl-5-(phosphooxymethyl)pyrimidine + 5'-Deoxyadenosine + L-Methionine + Formate + CO (R03472, EC 4.1.99.17). Catalysed by phosphomethylpyrimidine synthase: thiC (FVE67_03505).
Step 4: 4-Amino-2-methyl-5-(phosphooxymethyl)pyrimidine => 4-Amino-5-hydroxymethyl-2-methylpyrimidine diphosphate. ATP + 4-Amino-2-methyl-5-(phosphooxymethyl)pyrimidine <=> ADP + 4-Amino-5-hydroxymethyl-2-methylpyrimidine diphosphate (R04509, EC 2.7.4.7). Catalysed by hydroxymethylpyrimidine kinase / phosphomethylpyrimidine kinase / thiamine-phosphate diphosphorylase: FVE67_03190.
Step 5: 4-Amino-5-hydroxymethyl-2-methylpyrimidine diphosphate + 2-(2-Carboxy-4-methylthiazol-5-yl)ethyl phosphate => Thiamin monophosphate. 4-Amino-5-hydroxymethyl-2-methylpyrimidine diphosphate + 2-(2-Carboxy-4-methylthiazol-5-yl)ethyl phosphate <=> Thiamin monophosphate + Diphosphate + CO2 (R10712, EC 2.5.1.3). Catalysed by hydroxymethylpyrimidine kinase / phosphomethylpyrimidine kinase / thiamine-phosphate diphosphorylase: FVE67_03190.
Step 6: Thiamin monophosphate => Thiamin diphosphate. ATP + Thiamin monophosphate <=> ADP + Thiamin diphosphate (R00617, EC 2.7.4.16). Catalysed by thiamine-monophosphate kinase: thiL (FVE67_00885).

## Adenine ribonucleotide biosynthesis, IMP => ADP,ATP (module M00049, complete in this genome)
Step 1: IMP => N6-(1,2-Dicarboxyethyl)-AMP. GTP + IMP + L-Aspartate <=> GDP + Orthophosphate + N6-(1,2-Dicarboxyethyl)-AMP (R01135, EC 6.3.4.4). Catalysed by adenylosuccinate synthase: FVE67_01050.
Step 2: N6-(1,2-Dicarboxyethyl)-AMP => AMP. N6-(1,2-Dicarboxyethyl)-AMP <=> Fumarate + AMP (R01083, EC 4.3.2.2). Catalysed by adenylosuccinate lyase: FVE67_00705.
Step 3: AMP => ADP. ATP + AMP <=> 2 ADP (R00127, EC 2.7.4.3). Catalysed by adenylate kinase: FVE67_02425, FVE67_04145.
Step 4: ADP => ATP. ATP + NDP <=> ADP + Nucleoside triphosphate (R00331, EC 2.7.4.6). Catalysed by nucleoside-diphosphate kinase: FVE67_00890.

## C1-unit interconversion, prokaryotes (module M00140, complete in this genome)
Step 1: Tetrahydrofolate => 5,10-Methylenetetrahydrofolate. 5,10-Methylenetetrahydrofolate + Glycine + H2O <=> Tetrahydrofolate + L-Serine (R00945, EC 2.1.2.1). Catalysed by glycine hydroxymethyltransferase: FVE67_06545.
Step 2: 5,10-Methylenetetrahydrofolate <=> 5,10-Methenyltetrahydrofolate. 5,10-Methylenetetrahydrofolate + NADP+ <=> 5,10-Methenyltetrahydrofolate + NADPH (R01220, EC 1.5.1.5). Catalysed by methylenetetrahydrofolate dehydrogenase (NADP+) / methenyltetrahydrofolate cyclohydrolase: folD (FVE67_00275).
Step 3: 5,10-Methenyltetrahydrofolate <=> 10-Formyltetrahydrofolate. 5,10-Methenyltetrahydrofolate + H2O <=> 10-Formyltetrahydrofolate + H+ (R01655, EC 3.5.4.9). Catalysed by methylenetetrahydrofolate dehydrogenase (NADP+) / methenyltetrahydrofolate cyclohydrolase: folD.
Step 4: 10-Formyltetrahydrofolate => Tetrahydrofolate. Tetrahydrofolate + Formate + ATP <=> ADP + Orthophosphate + 10-Formyltetrahydrofolate (R00943, EC 6.3.4.3). Catalysed by formate--tetrahydrofolate ligase: FVE67_00280.

## Heme biosynthesis, archaea, siroheme => heme (module M00847, complete in this genome)
Step 1: Siroheme => 12,18-Didecarboxysiroheme. Siroheme <=> 12,18-Didecarboxysiroheme + 2 CO2 (R12000, EC 4.1.1.111). Catalysed by siroheme decarboxylase: FVE67_03270, FVE67_03825, FVE67_03905.
Step 2: 12,18-Didecarboxysiroheme <=> Fe-coproporphyrin III (R12001). Catalysed by Fe-coproporphyrin III synthase: ahbC (FVE67_00325).
Step 3: Fe-coproporphyrin III => Heme. Fe-coproporphyrin III + 2 S-Adenosyl-L-methionine <=> Heme + 2 CO2 + 2 5'-Deoxyadenosine + 2 L-Methionine (R12002, EC 1.3.98.6). Catalysed by AdoMet-dependent heme synthase: ahbD (FVE67_06070).

## Cobalamin biosynthesis, anaerobic, uroporphyrinogen III => sirohydrochlorin => cobyrinate a,c-diamide (module M00924, partly present)
Step 1: Uroporphyrinogen III => Precorrin 2. 2 S-Adenosyl-L-methionine + Uroporphyrinogen III <=> 2 S-Adenosyl-L-homocysteine + Precorrin 2 (R03194, EC 2.1.1.107). Catalysed by uroporphyrinogen III methyltransferase / synthase: cobA (FVE67_03700).
Step 2: Precorrin 2 => Sirohydrochlorin. Precorrin 2 + NAD+ <=> Sirohydrochlorin + NADH + H+ (R03947, EC 1.3.1.76). Catalysed by precorrin-2 dehydrogenase: FVE67_03860.
Step 3: Sirohydrochlorin => Cobalt-sirohydrochlorin. Sirohydrochlorin + Cobalt ion <=> Cobalt-sirohydrochlorin + 2 H+ (R05807, EC 4.99.1.3). Catalysed by sirohydrochlorin cobaltochelatase: FVE67_01265.
Step 4: Cobalt-sirohydrochlorin => Cobalt-factor III. Cobalt-sirohydrochlorin + S-Adenosyl-L-methionine <=> Cobalt-factor III + S-Adenosyl-L-homocysteine (R05808, EC 2.1.1.151). Catalysed by precorrin-2/cobalt-factor-2 C20-methyltransferase: cobI (FVE67_01260).
Step 5: Cobalt-factor III => Cobalt-precorrin 4. S-Adenosyl-L-methionine + Cobalt-factor III + Reduced acceptor <=> S-Adenosyl-L-homocysteine + Cobalt-precorrin 4 + Acceptor (R11580, EC 2.1.1.272). Catalysed by cobalt-precorrin 5A hydrolase / cobalt-factor III methyltransferase / precorrin-3B C17-methyltransferase: cobJ (FVE67_06245).
Step 6: Cobalt-precorrin 4 => Cobalt-precorrin 5A. Cobalt-precorrin 4 + S-Adenosyl-L-methionine <=> Cobalt-precorrin 5A + S-Adenosyl-L-homocysteine (R05810, EC 2.1.1.271). Catalysed by precorrin-4/cobalt-precorrin-4 C11-methyltransferase: cobM (FVE67_06250).
Step 7: Cobalt-precorrin 5A => Cobalt-precorrin 5B. Cobalt-precorrin 5A + H2O <=> Cobalt-precorrin 5B + Acetaldehyde (R07772, EC 3.7.1.12). Catalysed by cobalt-precorrin 5A hydrolase / cobalt-factor III methyltransferase / precorrin-3B C17-methyltransferase: cobJ.
Step 8: Cobalt-precorrin 5B => Cobalt-precorrin 6. Cobalt-precorrin 5B + S-Adenosyl-L-methionine <=> Cobalt-precorrin 6 + S-Adenosyl-L-homocysteine (R07773, EC 2.1.1.195). Catalysed by cobalt-precorrin-5B (C1)-methyltransferase: cbiD (FVE67_06260).
Step 9: Cobalt-precorrin 6 => Cobalt-dihydro-precorrin 6. Reaction R05812. No gene is listed for this step.
Step 10: Cobalt-dihydro-precorrin 6 => Cobalt-precorrin 7. Cobalt-dihydro-precorrin 6 + S-Adenosyl-L-methionine <=> Cobalt-precorrin 7 + S-Adenosyl-L-homocysteine + CO2 (R07774, EC 2.1.1.196). Catalysed by precorrin-6B C5,15-methyltransferase / cobalt-precorrin-6B C5,C15-methyltransferase: cbiT (FVE67_06255).
Step 11: Cobalt-precorrin 7 => Cobalt-precorrin 8. Cobalt-precorrin 7 + S-Adenosyl-L-methionine <=> Cobalt-precorrin 8 + S-Adenosyl-L-homocysteine (R07775, EC 2.1.1.289). Catalysed by precorrin-6B C5,15-methyltransferase / cobalt-precorrin-6B C5,C15-methyltransferase: cbiT.
Step 12: Cobalt-precorrin 8 <=> Cobyrinate (R05814, EC 5.4.99.60). Catalysed by precorrin-8X/cobalt-precorrin-8 methylmutase: FVE67_06265.
Step 13: Cobyrinate => Cob(II)yrinate a,c diamide. Cobyrinate + 2 L-Glutamine + 2 ATP + 2 H2O <=> Cob(II)yrinate a,c diamide + 2 L-Glutamate + 2 ADP + 2 Orthophosphate (R05815, EC 6.3.5.11). Catalysed by cobyrinic acid a,c-diamide synthase: FVE67_01425, FVE67_01890.

## Cobalamin biosynthesis, cobyrinate a,c-diamide => cobalamin (module M00122, partly present)
Step 1: Cob(II)yrinate a,c diamide => Adenosyl cobyrinate a,c diamide. 2 ATP + 2 Cob(II)yrinate a,c diamide + [Reduced NADPH---hemoprotein reductase] <=> 2 Triphosphate + 2 Adenosyl cobyrinate a,c diamide + [Oxidized NADPH---hemoprotein reductase] (R12184, EC 2.5.1.17). Catalysed by cob(I)alamin adenosyltransferase: cobO (FVE67_06045).
Step 2: Adenosyl cobyrinate a,c diamide => Adenosyl cobyrinate hexaamide. Adenosyl cobyrinate a,c diamide + 4 L-Glutamine + 4 ATP + 4 H2O <=> Adenosyl cobyrinate hexaamide + 4 L-Glutamate + 4 Orthophosphate + 4 ADP (R05225, EC 6.3.5.10). Catalysed by adenosylcobyric acid synthase: FVE67_07145.
Step 3: Adenosyl cobyrinate hexaamide => Adenosyl cobinamide. ATP + Adenosyl cobyrinate hexaamide + (R)-1-Aminopropan-2-ol <=> ADP + Orthophosphate + Adenosyl cobinamide (R07302, EC 6.3.1.10). Catalysed by adenosylcobinamide-phosphate synthase: cobD (FVE67_08270).
Step 4: Adenosyl cobinamide => Adenosyl cobinamide phosphate. Adenosyl cobinamide + ATP <=> Adenosyl cobinamide phosphate + ADP (R05221, EC 2.7.1.156). Catalysed by adenosylcobinamide kinase / adenosylcobinamide-phosphate guanylyltransferase: FVE67_03775. Alternatively: Adenosyl cobinamide + GTP <=> Adenosyl cobinamide phosphate + GDP (R06558, EC 2.7.1.156). Catalysed by adenosylcobinamide kinase / adenosylcobinamide-phosphate guanylyltransferase: FVE67_03775.
* Alternative to steps 3-4: Adenosyl cobyrinate hexaamide => Adenosyl cobinamide phosphate. Adenosyl cobyrinate hexaamide + D-1-Aminopropan-2-ol O-phosphate + ATP <=> Adenosyl cobinamide phosphate + ADP + Orthophosphate (R06529, EC 6.3.1.10). Catalysed by adenosylcobinamide-phosphate synthase: cobD.
Step 5: Adenosyl cobinamide phosphate => Adenosine-GDP-cobinamide. Adenosyl cobinamide phosphate + GTP <=> Adenosine-GDP-cobinamide + Diphosphate (R05222, EC 2.7.7.62). Catalysed by adenosylcobinamide kinase / adenosylcobinamide-phosphate guanylyltransferase: FVE67_03775.
Step 6: New starting compound: Dimethylbenzimidazole => N1-(5-Phospho-alpha-D-ribosyl)-5,6-dimethylbenzimidazole. Nicotinate D-ribonucleotide + Dimethylbenzimidazole <=> Nicotinate + N1-(5-Phospho-alpha-D-ribosyl)-5,6-dimethylbenzimidazole + H+ (R04148, EC 2.4.2.21). Catalysed by nicotinate-nucleotide--dimethylbenzimidazole phosphoribosyltransferase: cobT (FVE67_02330).
Step 7: N1-(5-Phospho-alpha-D-ribosyl)-5,6-dimethylbenzimidazole => alpha-Ribazole. Reaction R04594. No gene is listed for this step.
Step 8: Adenosine-GDP-cobinamide + alpha-Ribazole => Cobamide coenzyme. Cobamide coenzyme + GMP <=> Adenosine-GDP-cobinamide + alpha-Ribazole (R05223, EC 2.7.8.26). Catalysed by adenosylcobinamide-GDP ribazoletransferase: FVE67_02325.

## Riboflavin biosynthesis, plants and bacteria, GTP => riboflavin/FMN/FAD (module M00125, partly present)
Step 1: GTP => 2,5-Diamino-6-(5-phospho-D-ribosylamino)pyrimidin-4(3H)-one. GTP + 4 H2O <=> Formate + 2,5-Diamino-6-(5-phospho-D-ribosylamino)pyrimidin-4(3H)-one + 2 Orthophosphate (R00425, EC 3.5.4.25). Catalysed by 3,4-dihydroxy 2-butanone 4-phosphate synthase / GTP cyclohydrolase II: FVE67_07830.
Step 2: 2,5-Diamino-6-(5-phospho-D-ribosylamino)pyrimidin-4(3H)-one => 5-Amino-6-(5'-phosphoribosylamino)uracil. 2,5-Diamino-6-(5-phospho-D-ribosylamino)pyrimidin-4(3H)-one + H2O <=> 5-Amino-6-(5'-phosphoribosylamino)uracil + Ammonia (R03459, EC 3.5.4.26). Catalysed by diaminohydroxyphosphoribosylaminopyrimidine deaminase / 5-amino-6-(5-phosphoribosylamino)uracil reductase: ribD (FVE67_09000).
Step 3: 5-Amino-6-(5'-phosphoribosylamino)uracil => 5-Amino-6-(5'-phospho-D-ribitylamino)uracil. 5-Amino-6-(5'-phospho-D-ribitylamino)uracil + NADP+ <=> 5-Amino-6-(5'-phosphoribosylamino)uracil + NADPH + H+ (R03458, EC 1.1.1.193). Catalysed by diaminohydroxyphosphoribosylaminopyrimidine deaminase / 5-amino-6-(5-phosphoribosylamino)uracil reductase: ribD.
Step 4: 5-Amino-6-(5'-phospho-D-ribitylamino)uracil => 5-Amino-6-(1-D-ribitylamino)uracil. Reaction R07280. No gene is listed for this step.
Step 5: New starting compound: D-Ribulose 5-phosphate => L-3,4-Dihydroxybutan-2-one 4-phosphate. D-Ribulose 5-phosphate <=> L-3,4-Dihydroxybutan-2-one 4-phosphate + Formate (R07281, EC 4.1.99.12). Catalysed by 3,4-dihydroxy 2-butanone 4-phosphate synthase / GTP cyclohydrolase II: FVE67_07830.
Step 6: 5-Amino-6-(1-D-ribitylamino)uracil + L-3,4-Dihydroxybutan-2-one 4-phosphate => 6,7-Dimethyl-8-(D-ribityl)lumazine. 5-Amino-6-(1-D-ribitylamino)uracil + L-3,4-Dihydroxybutan-2-one 4-phosphate <=> 6,7-Dimethyl-8-(D-ribityl)lumazine + 2 H2O + Orthophosphate (R04457, EC 2.5.1.78). Catalysed by 6,7-dimethyl-8-ribityllumazine synthase: FVE67_07835.
Step 7: 6,7-Dimethyl-8-(D-ribityl)lumazine => Riboflavin. 2 6,7-Dimethyl-8-(D-ribityl)lumazine <=> Riboflavin + 5-Amino-6-(1-D-ribitylamino)uracil (R00066, EC 2.5.1.9). Catalysed by riboflavin synthase: FVE67_04570.
Step 8: Riboflavin => FMN. ATP + Riboflavin <=> ADP + FMN (R00549, EC 2.7.1.26). Catalysed by riboflavin kinase / FMN adenylyltransferase: FVE67_05850.
Step 9: FMN => FAD. ATP + FMN <=> Diphosphate + FAD (R00161, EC 2.7.7.2). Catalysed by riboflavin kinase / FMN adenylyltransferase: FVE67_05850.

## Pimeloyl-ACP biosynthesis, BioC-BioH pathway, malonyl-ACP => pimeloyl-ACP (module M00572, partly present)
Step 1: Malonyl-[acyl-carrier protein] => Malonyl-[acp] methyl ester. Reaction R09543. No gene is listed for this step.
Step 2: Malonyl-[acp] methyl ester => 3-Ketoglutaryl-[acp] methyl ester. Malonyl-[acp] methyl ester + Malonyl-[acyl-carrier protein] <=> 3-Ketoglutaryl-[acp] methyl ester + CO2 + Acyl-carrier protein (R10115, EC 2.3.1.179). Catalysed by 3-oxoacyl-[acyl-carrier-protein] synthase II: fabF (FVE67_06535).
Step 3: 3-Ketoglutaryl-[acp] methyl ester => 3-Hydroxyglutaryl-[acp] methyl ester. 3-Ketoglutaryl-[acp] methyl ester + NADPH + H+ <=> 3-Hydroxyglutaryl-[acp] methyl ester + NADP+ (R10116, EC 1.1.1.100). Catalysed by 3-oxoacyl-[acyl-carrier protein] reductase: fabG (FVE67_06525).
Step 4: 3-Hydroxyglutaryl-[acp] methyl ester => Enoylglutaryl-[acp] methyl ester. 3-Hydroxyglutaryl-[acp] methyl ester <=> Enoylglutaryl-[acp] methyl ester + H2O (R10117, EC 4.2.1.59). Catalysed by 3-hydroxyacyl-[acyl-carrier-protein] dehydratase: fabZ (FVE67_07735).
Step 5: Enoylglutaryl-[acp] methyl ester => Glutaryl-[acp] methyl ester. Reaction R10118. No gene is listed for this step.
Step 6: Glutaryl-[acp] methyl ester => 3-Ketopimeloyl-[acp] methyl ester. Glutaryl-[acp] methyl ester + Malonyl-[acyl-carrier protein] <=> 3-Ketopimeloyl-[acp] methyl ester + CO2 + Acyl-carrier protein (R10119, EC 2.3.1.179). Catalysed by 3-oxoacyl-[acyl-carrier-protein] synthase II: fabF.
Step 7: 3-Ketopimeloyl-[acp] methyl ester => 3-Hydroxypimeloyl-[acp] methyl ester. 3-Ketopimeloyl-[acp] methyl ester + NADPH + H+ <=> 3-Hydroxypimeloyl-[acp] methyl ester + NADP+ (R10120, EC 1.1.1.100). Catalysed by 3-oxoacyl-[acyl-carrier protein] reductase: fabG.
Step 8: 3-Hydroxypimeloyl-[acp] methyl ester => Enoylpimeloyl-[acp] methyl ester. 3-Hydroxypimeloyl-[acp] methyl ester <=> Enoylpimeloyl-[acp] methyl ester + H2O (R10121, EC 4.2.1.59). Catalysed by 3-hydroxyacyl-[acyl-carrier-protein] dehydratase: fabZ.
Step 9: Enoylpimeloyl-[acp] methyl ester => Pimeloyl-[acyl-carrier protein] methyl ester. Reaction R10122. No gene is listed for this step.
Step 10: Pimeloyl-[acyl-carrier protein] methyl ester => Pimeloyl-[acyl-carrier protein]. Pimeloyl-[acyl-carrier protein] methyl ester + H2O <=> Pimeloyl-[acyl-carrier protein] + Methanol (R09725, EC 3.1.1.85). Catalysed by pimeloyl-[acyl-carrier protein] methyl ester esterase: FVE67_00975.

## Siroheme biosynthesis, glutamyl-tRNA => siroheme (module M00846, partly present)
Step 1: L-Glutamyl-tRNA(Glu) => (S)-4-Amino-5-oxopentanoate. L-Glutamyl-tRNA(Glu) + NADPH + H+ <=> (S)-4-Amino-5-oxopentanoate + tRNA(Glu) + NADP+ (R04109, EC 1.2.1.70). Catalysed by glutamyl-tRNA reductase: FVE67_06335.
Step 2: (S)-4-Amino-5-oxopentanoate => 5-Aminolevulinate. 5-Aminolevulinate <=> (S)-4-Amino-5-oxopentanoate (R02272, EC 5.4.3.8). Catalysed by glutamate-1-semialdehyde 2,1-aminomutase: hemL (FVE67_03265).
Step 3: 5-Aminolevulinate => Porphobilinogen. 2 5-Aminolevulinate <=> Porphobilinogen + 2 H2O (R00036, EC 4.2.1.24). Catalysed by porphobilinogen synthase: hemB (FVE67_01795).
Step 4: Porphobilinogen => Hydroxymethylbilane. 4 Porphobilinogen + H2O <=> Hydroxymethylbilane + 4 Ammonia (R00084, EC 2.5.1.61). Catalysed by hydroxymethylbilane synthase: hemC (FVE67_03705).
Step 5: Hydroxymethylbilane => Uroporphyrinogen III. Hydroxymethylbilane <=> Uroporphyrinogen III + H2O (R03165, EC 4.2.1.75). Catalysed by uroporphyrinogen III methyltransferase / synthase: cobA.
Step 6: Uroporphyrinogen III => Precorrin 2. Reaction R03194 (cobA), as in step 1 of module M00924.
Step 7: Precorrin 2 => Sirohydrochlorin. Reaction R03947 (FVE67_03860), as in step 2 of module M00924.
Step 8: Sirohydrochlorin => Siroheme. Reaction R02864. No gene is listed for this step.

## Cobalamin biosynthesis, aerobic, uroporphyrinogen III => precorrin 2 => cobyrinate a,c-diamide (module M00925, partly present)
Step 1: Uroporphyrinogen III => Precorrin 2. Reaction R03194 (cobA), as in step 1 of module M00924.
Step 2: Precorrin 2 => Precorrin 3A. S-Adenosyl-L-methionine + Precorrin 2 <=> S-Adenosyl-L-homocysteine + Precorrin 3A + H+ (R03948, EC 2.1.1.130). Catalysed by precorrin-2/cobalt-factor-2 C20-methyltransferase: cobI.
Step 3: Precorrin 3A => Precorrin 3B. Reaction R05217. No gene is listed for this step.
Step 4: Precorrin 3B => Precorrin 4. S-Adenosyl-L-methionine + Precorrin 3B <=> S-Adenosyl-L-homocysteine + Precorrin 4 (R05180, EC 2.1.1.131). Catalysed by cobalt-precorrin 5A hydrolase / cobalt-factor III methyltransferase / precorrin-3B C17-methyltransferase: cobJ.
Step 5: Precorrin 4 => Precorrin 5. S-Adenosyl-L-methionine + Precorrin 4 <=> S-Adenosyl-L-homocysteine + Precorrin 5 (R05181, EC 2.1.1.133). Catalysed by precorrin-4/cobalt-precorrin-4 C11-methyltransferase: cobM.
Step 6: Precorrin 5 => Precorrin 6X. Reaction R05219. No gene is listed for this step.
Step 7: Precorrin 6X => Precorrin 6Y. Reaction R05150. No gene is listed for this step.
Step 8: Precorrin 6Y => Precorrin 8X. 2 S-Adenosyl-L-methionine + Precorrin 6Y <=> 2 S-Adenosyl-L-homocysteine + Precorrin 8X + CO2 (R05149, EC 2.1.1.132). Catalysed by precorrin-6B C5,15-methyltransferase / cobalt-precorrin-6B C5,C15-methyltransferase: cbiT.
Step 9: Precorrin 8X <=> Hydrogenobyrinate (R05177, EC 5.4.99.61). Catalysed by precorrin-8X/cobalt-precorrin-8 methylmutase: FVE67_06265.
Step 10: Hydrogenobyrinate => Hydrogenobyrinate a,c diamide. Hydrogenobyrinate + 2 L-Glutamine + 2 ATP + 2 H2O <=> Hydrogenobyrinate a,c diamide + 2 Orthophosphate + 2 L-Glutamate + 2 ADP (R05224, EC 6.3.5.9). Catalysed by cobyrinic acid a,c-diamide synthase: FVE67_01425, FVE67_01890.
Step 11: Hydrogenobyrinate a,c diamide => Cob(II)yrinate a,c diamide. Reaction R05227. No gene is listed for this step.

## De novo pyrimidine biosynthesis, glutamine (+ PRPP) => UMP (module M00051, partly present)
Step 1: L-Glutamine => Carbamoyl phosphate. 2 ATP + L-Glutamine + HCO3- + H2O <=> 2 ADP + Orthophosphate + L-Glutamate + Carbamoyl phosphate (R00575, EC 6.3.5.5). Catalysed by carbamoyl-phosphate synthase large subunit: FVE67_07980, carB (FVE67_08265); carbamoyl-phosphate synthase small subunit: carA (FVE67_05855).
Step 2: Carbamoyl phosphate => N-Carbamoyl-L-aspartate. Carbamoyl phosphate + L-Aspartate <=> Orthophosphate + N-Carbamoyl-L-aspartate (R01397, EC 2.1.3.2). Catalysed by aspartate carbamoyltransferase catalytic subunit: FVE67_05635.
Step 3: N-Carbamoyl-L-aspartate => (S)-Dihydroorotate. (S)-Dihydroorotate + H2O <=> N-Carbamoyl-L-aspartate (R01993, EC 3.5.2.3). Catalysed by dihydroorotase: FVE67_05630.
Step 4: (S)-Dihydroorotate => Orotate. (S)-Dihydroorotate + NAD+ <=> Orotate + H+ + NADH (R01869, EC 1.3.1.14). Catalysed by dihydroorotate dehydrogenase electron transfer subunit: FVE67_04055; dihydroorotate dehydrogenase (NAD+) catalytic subunit: FVE67_04060.
Step 5: Orotate + 5-Phospho-alpha-D-ribose 1-diphosphate => Orotidine 5'-phosphate. Orotidine 5'-phosphate + Diphosphate <=> Orotate + 5-Phospho-alpha-D-ribose 1-diphosphate (R01870, EC 2.4.2.10). Catalysed by orotate phosphoribosyltransferase: pyrE (FVE67_08640).
Step 6: Orotidine 5'-phosphate => UMP. Orotidine 5'-phosphate <=> UMP + CO2 (R00965, EC 4.1.1.23). Catalysed by orotidine-5'-phosphate decarboxylase: pyrF (FVE67_01465).

## Pantothenate biosynthesis, valine/L-aspartate => pantothenate (module M00119, partly present)
Step 1: L-Valine <=> 3-Methyl-2-oxobutanoic acid. L-Valine + 2-Oxoglutarate <=> 3-Methyl-2-oxobutanoic acid + L-Glutamate (R01214, EC 2.6.1.42). Catalysed by branched-chain amino acid aminotransferase: FVE67_04135.
Step 2: 3-Methyl-2-oxobutanoic acid => 2-Dehydropantoate. 5,10-Methylenetetrahydrofolate + 3-Methyl-2-oxobutanoic acid + H2O <=> Tetrahydrofolate + 2-Dehydropantoate (R01226, EC 2.1.2.11). Catalysed by 3-methyl-2-oxobutanoate hydroxymethyltransferase: panB (FVE67_04415).
Step 3: 2-Dehydropantoate => (R)-Pantoate. Reaction R02472. No gene is listed for this step.
Step 4: New starting compound: L-Aspartate => beta-Alanine. L-Aspartate <=> beta-Alanine + CO2 (R00489, EC 4.1.1.11). Catalysed by aspartate 1-decarboxylase: FVE67_04890.
Step 5: (R)-Pantoate + beta-Alanine => Pantothenate. ATP + (R)-Pantoate + beta-Alanine <=> AMP + Diphosphate + Pantothenate (R02473, EC 6.3.2.1). Catalysed by pantoate--beta-alanine ligase: FVE67_04895.

## Further reactions
* L-Glutamate => L-Glutamyl-tRNA(Glu). tRNA(Glu) + L-Glutamate + ATP <=> L-Glutamyl-tRNA(Glu) + Diphosphate + AMP (R05578, EC 6.1.1.17). Catalysed by glutamyl-tRNA synthetase: FVE67_04470.
* Adenylyl-[sulfur-carrier protein] => Thiocarboxy-[sulfur-carrier protein]. [Enzyme]-S-sulfanylcysteine + Adenylyl-[sulfur-carrier protein] + Reduced acceptor <=> AMP + Thiocarboxy-[sulfur-carrier protein] + [Enzyme]-cysteine + Acceptor (R07461, EC 2.8.1.4). Catalysed by tRNA uracil 4-sulfurtransferase: FVE67_08240.
* Demethylmenaquinol => Menaquinol. Demethylmenaquinol + S-Adenosyl-L-methionine <=> Menaquinol + S-Adenosyl-L-homocysteine (R09736, EC 2.1.1.163). Catalysed by demethylmenaquinone methyltransferase / 2-methoxy-6-polyprenyl-1,4-benzoquinol methylase: FVE67_02835.
* 4-Hydroxybenzoate + all-trans-Polyprenyl diphosphate => 4-Hydroxy-3-polyprenylbenzoate. all-trans-Polyprenyl diphosphate + 4-Hydroxybenzoate <=> 4-Hydroxy-3-polyprenylbenzoate + Diphosphate (R05000, EC 2.5.1.39). Catalysed by 4-hydroxybenzoate polyprenyltransferase: FVE67_03835.
* 4-Hydroxy-3-polyprenylbenzoate => 2-Polyprenylphenol. 2-Polyprenylphenol + CO2 <=> 4-Hydroxy-3-polyprenylbenzoate (R04985, EC 4.1.1.98). Catalysed by 4-hydroxy-3-polyprenylbenzoate decarboxylase: FVE67_05275; flavin prenyltransferase: FVE67_03845.
* 2-Methoxy-6-all-trans-polyprenyl-1,4-benzoquinol => 5-Methoxy-2-methyl-3-(all-trans-polyprenyl)benzene-1,4-diol. S-Adenosyl-L-methionine + 2-Methoxy-6-all-trans-polyprenyl-1,4-benzoquinol <=> S-Adenosyl-L-homocysteine + 5-Methoxy-2-methyl-3-(all-trans-polyprenyl)benzene-1,4-diol (R09737, EC 2.1.1.201). Catalysed by demethylmenaquinone methyltransferase / 2-methoxy-6-polyprenyl-1,4-benzoquinol methylase: FVE67_02835.
* 6-(Hydroxymethyl)-7,8-dihydropterin => Dihydropteroate. 6-(Hydroxymethyl)-7,8-dihydropterin + 4-Aminobenzoate <=> Dihydropteroate + H2O (R03066, EC 2.5.1.15). Catalysed by dihydropteroate synthase: folP (FVE67_09030).
* 6-Hydroxymethyl-7,8-dihydropterin diphosphate => Dihydropteroate. 6-Hydroxymethyl-7,8-dihydropterin diphosphate + 4-Aminobenzoate <=> Diphosphate + Dihydropteroate (R03067, EC 2.5.1.15). Catalysed by dihydropteroate synthase: folP.
* Dihydropteroate => Dihydrofolate. ATP + Dihydropteroate + L-Glutamate <=> ADP + Orthophosphate + Dihydrofolate (R02237, EC 6.3.2.12, 6.3.2.17). Catalysed by dihydrofolate synthase / folylpolyglutamate synthase: FVE67_03630.
* D-Glucose 1-phosphate => UDP-glucose. UTP + D-Glucose 1-phosphate <=> Diphosphate + UDP-glucose (R00289, EC 2.7.7.9). Catalysed by UTP--glucose-1-phosphate uridylyltransferase: galU (FVE67_00345).
* UDP-glucose => UDP-glucuronate. UDP-glucose + H2O + 2 NAD+ <=> UDP-glucuronate + 2 NADH + 2 H+ (R00286, EC 1.1.1.22). Catalysed by UDPglucose 6-dehydrogenase: FVE67_01035.
* O-Phospho-4-hydroxy-L-threonine => 2-Amino-3-oxo-4-phosphonooxybutyrate. O-Phospho-4-hydroxy-L-threonine + NAD+ <=> 2-Amino-3-oxo-4-phosphonooxybutyrate + NADH + H+ (R05681, EC 1.1.1.262). Catalysed by 4-hydroxythreonine-4-phosphate dehydrogenase: pdxA (FVE67_03535).
* 2-Amino-3-oxo-4-phosphonooxybutyrate => 3-Amino-2-oxopropyl phosphate. 2-Amino-3-oxo-4-phosphonooxybutyrate <=> 3-Amino-2-oxopropyl phosphate + CO2 (R07406, EC 1.1.1.262). Catalysed by 4-hydroxythreonine-4-phosphate dehydrogenase: pdxA.
* 3-Amino-2-oxopropyl phosphate => Pyridoxine phosphate. 3-Amino-2-oxopropyl phosphate + 1-Deoxy-D-xylulose 5-phosphate <=> Pyridoxine phosphate + Orthophosphate + 2 H2O (R05838, EC 2.6.99.2). Catalysed by pyridoxine 5-phosphate synthase: FVE67_08010.
* GTP => (8S)-3',8-Cyclo-7,8-dihydroguanosine 5'-triphosphate. GTP + S-Adenosyl-L-methionine + Reduced acceptor <=> (8S)-3',8-Cyclo-7,8-dihydroguanosine 5'-triphosphate + 5'-Deoxyadenosine + L-Methionine + Acceptor (R09394, EC 4.1.99.22). Catalysed by GTP 3',8-cyclase: moaA (FVE67_02845).
* (8S)-3',8-Cyclo-7,8-dihydroguanosine 5'-triphosphate => Precursor Z. (8S)-3',8-Cyclo-7,8-dihydroguanosine 5'-triphosphate + H2O <=> Precursor Z + Diphosphate (R11372, EC 4.6.1.17). Catalysed by cyclic pyranopterin monophosphate synthase: moaC (FVE67_07500).
* Molybdopterin => Adenylated molybdopterin. ATP + Molybdopterin <=> Diphosphate + Adenylated molybdopterin (R09726, EC 2.7.7.75). Catalysed by molybdopterin adenylyltransferase: FVE67_01510.
* 8-Amino-7-(carboxyamino)nonanoate => Dethiobiotin. 8-Amino-7-(carboxyamino)nonanoate + ATP <=> Dethiobiotin + ADP + Orthophosphate (R12934, EC 6.3.3.3). Catalysed by dethiobiotin synthetase: bioD.
* Chorismate => 4-Amino-4-deoxychorismate. Chorismate + L-Glutamine <=> 4-Amino-4-deoxychorismate + L-Glutamate (R01716, EC 2.6.1.85). Catalysed by para-aminobenzoate synthetase / 4-amino-4-deoxychorismate lyase: pabB (FVE67_08155).
* 4-Amino-4-deoxychorismate => 4-Aminobenzoate. 4-Amino-4-deoxychorismate <=> 4-Aminobenzoate + Pyruvate (R05553, EC 4.1.3.38). Catalysed by para-aminobenzoate synthetase / 4-amino-4-deoxychorismate lyase: pabB.
* GTP => 7,8-Dihydroneopterin 3'-triphosphate. GTP + H2O <=> 7,8-Dihydroneopterin 3'-triphosphate + Formate (R00424, EC 3.5.4.16). Catalysed by GTP cyclohydrolase IB: FVE67_04675.
* 7,8-Dihydroneopterin 3'-triphosphate => 6-Pyruvoyltetrahydropterin. 7,8-Dihydroneopterin 3'-triphosphate <=> 6-Pyruvoyltetrahydropterin + Triphosphate (R04286, EC 4.2.3.12). Catalysed by 6-pyruvoyltetrahydropterin/6-carboxytetrahydropterin synthase: queD (FVE67_05975).
* 4-Methyl-5-(2-phosphooxyethyl)thiazole + 4-Amino-5-hydroxymethyl-2-methylpyrimidine diphosphate => Thiamin monophosphate. 4-Amino-5-hydroxymethyl-2-methylpyrimidine diphosphate + 4-Methyl-5-(2-phosphooxyethyl)thiazole <=> Diphosphate + Thiamin monophosphate (R03223, EC 2.5.1.3). Catalysed by hydroxymethylpyrimidine kinase / phosphomethylpyrimidine kinase / thiamine-phosphate diphosphorylase: FVE67_03190.
* NAD+ => NADP+. ATP + NAD+ <=> ADP + NADP+ (R00104, EC 2.7.1.23). Catalysed by NAD+ kinase: FVE67_06030.
* Tetrahydrofolate <=> THF-L-glutamate. ATP + Tetrahydrofolate + L-Glutamate <=> ADP + Orthophosphate + THF-L-glutamate (R00942, EC 6.3.2.17). Catalysed by dihydrofolate synthase / folylpolyglutamate synthase: FVE67_03630.
* UDP-glucuronate <=> UDP-D-galacturonate (R01385, EC 5.1.3.6). Catalysed by UDP-glucuronate 4-epimerase: FVE67_06005.
* 4-Amino-5-hydroxymethyl-2-methylpyrimidine => 4-Amino-2-methyl-5-(phosphooxymethyl)pyrimidine. ATP + 4-Amino-5-hydroxymethyl-2-methylpyrimidine <=> ADP + 4-Amino-2-methyl-5-(phosphooxymethyl)pyrimidine (R03471, EC 2.7.1.49). Catalysed by hydroxymethylpyrimidine kinase / phosphomethylpyrimidine kinase / thiamine-phosphate diphosphorylase: FVE67_03190.
* L-Methionine => S-Adenosyl-L-methionine. Orthophosphate + Diphosphate + S-Adenosyl-L-methionine <=> ATP + L-Methionine + H2O (R00177, EC 2.5.1.6). Catalysed by S-adenosylmethionine synthetase: FVE67_00655.
* Nicotinate => Nicotinate D-ribonucleotide. Nicotinate D-ribonucleotide + Diphosphate + ADP + Orthophosphate <=> Nicotinate + 5-Phospho-alpha-D-ribose 1-diphosphate + ATP + H2O + H+ (R01724, EC 6.3.4.21). Catalysed by nicotinate phosphoribosyltransferase: FVE67_05485.
* Cob(I)alamin => Cobamide coenzyme. ATP + Cob(I)alamin <=> Triphosphate + Cobamide coenzyme (R01492, EC 2.5.1.17). Catalysed by cob(I)alamin adenosyltransferase: cobO.
* L-Cysteine => [Enzyme]-S-sulfanylcysteine. [Enzyme]-cysteine + L-Cysteine <=> [Enzyme]-S-sulfanylcysteine + L-Alanine (R07460, EC 2.8.1.7). Catalysed by cysteine desulfurase: FVE67_05190, FVE67_08245.
* THF-polyglutamate <=> THF-polyglutamate. ATP + THF-polyglutamate(n) + L-Glutamate <=> ADP + Orthophosphate + THF-polyglutamate(n+1) (R04241, EC 6.3.2.17). Catalysed by dihydrofolate synthase / folylpolyglutamate synthase: FVE67_03630.

## Other genes on the map
* folK (FVE67_06725): 2-amino-4-hydroxy-6-hydroxymethyldihydropteridine diphosphokinase [K00950; EC 2.7.6.3]

## Modules complete in this genome
* Adenine ribonucleotide biosynthesis, IMP => ADP,ATP (M00049)
* Pyrimidine ribonucleotide biosynthesis, UMP => UDP/UTP,CDP/CTP (M00052)
* C1-unit interconversion, prokaryotes (M00140)
* NAD biosynthesis, aspartate => quinolinate => NAD (M00115)
* Coenzyme A biosynthesis, pantothenate => CoA (M00120)
* Biotin biosynthesis, pimeloyl-ACP/CoA => biotin (M00123)
* Heme biosynthesis, archaea, siroheme => heme (M00847)
* Thiamine biosynthesis, archaea, AIR (+ NAD+) => TMP/TPP (M00896)
* Menaquinone biosynthesis, futalosine pathway (M00930)
